A KEGG organism pathway
Organism: Bifidobacterium coryneforme (Prokaryotes > Bacteria > Actinomycetota > Bifidobacterium)
Derived from the reference map by orthology, which does not show that the pathway is active here.

Reaction sequence 1
(1) beta-D-Glucose 6-phosphate <=> D-Glucono-1,5-lactone 6-phosphate. beta-D-Glucose 6-phosphate + NADP+ <=> D-Glucono-1,5-lactone 6-phosphate + NADPH + H+ (R02736, EC 1.1.1.363, 1.1.1.49). Catalysed by glucose-6-phosphate 1-dehydrogenase: BCOR_0188. Alternatively: beta-D-Glucose 6-phosphate + NAD+ <=> D-Glucono-1,5-lactone 6-phosphate + NADH + H+ (R10907, EC 1.1.1.363). Catalysed by glucose-6-phosphate 1-dehydrogenase: BCOR_0188.
(2) D-Glucono-1,5-lactone 6-phosphate <=> 6-Phospho-D-gluconate. D-Glucono-1,5-lactone 6-phosphate + H2O <=> 6-Phospho-D-gluconate (R02035, EC 3.1.1.31). Catalysed by 6-phosphogluconolactonase: BCOR_0186.
(3) 6-Phospho-D-gluconate <=> D-Ribulose 5-phosphate. 6-Phospho-D-gluconate + NADP+ <=> D-Ribulose 5-phosphate + CO2 + NADPH + H+ (R01528, EC 1.1.1.44). Catalysed by 6-phosphogluconate dehydrogenase: BCOR_0174, BCOR_0180. Alternatively: 6-Phospho-D-gluconate + NAD+ <=> D-Ribulose 5-phosphate + CO2 + NADH + H+ (R10221, EC 1.1.1.343). Catalysed by 6-phosphogluconate dehydrogenase: BCOR_0174, BCOR_0180.
(4) D-Ribulose 5-phosphate <=> D-Xylulose 5-phosphate (R01529, EC 5.1.3.1). Catalysed by ribulose-phosphate 3-epimerase: BCOR_0629.
(5) From the product of step 3: D-Ribulose 5-phosphate <=> D-Ribose 5-phosphate. D-Ribose 5-phosphate <=> D-Ribulose 5-phosphate (R01056, EC 5.3.1.6). Catalysed by ribose 5-phosphate isomerase A: BCOR_1125.
(6) D-Ribose 5-phosphate + D-Xylulose 5-phosphate <=> Sedoheptulose 7-phosphate + D-Glyceraldehyde 3-phosphate. Sedoheptulose 7-phosphate + D-Glyceraldehyde 3-phosphate <=> D-Ribose 5-phosphate + D-Xylulose 5-phosphate (R01641, EC 2.2.1.1). Catalysed by transketolase: BCOR_0693.
(7) Sedoheptulose 7-phosphate + D-Glyceraldehyde 3-phosphate <=> D-Erythrose 4-phosphate + D-Fructose 6-phosphate (R08575, EC 2.2.1.2). Catalysed by transaldolase: BCOR_0694.
(8) D-Erythrose 4-phosphate + D-Xylulose 5-phosphate <=> D-Fructose 6-phosphate + D-Glyceraldehyde 3-phosphate. D-Fructose 6-phosphate + D-Glyceraldehyde 3-phosphate <=> D-Erythrose 4-phosphate + D-Xylulose 5-phosphate (R01067, EC 2.2.1.1). Catalysed by transketolase: BCOR_0693.
(9) D-Fructose 6-phosphate <=> alpha-D-Glucose 6-phosphate. alpha-D-Glucose 6-phosphate <=> D-Fructose 6-phosphate (R13199, EC 5.3.1.9). Catalysed by glucose-6-phosphate isomerase: BCOR_0299.
(10) alpha-D-Glucose 6-phosphate <=> beta-D-Glucose 6-phosphate (R02739, EC 5.3.1.9). Catalysed by glucose-6-phosphate isomerase: BCOR_0299.

Reaction sequence 2
(1) Acetyl-CoA <=> Acetyl phosphate. Acetyl-CoA + Orthophosphate <=> CoA + Acetyl phosphate (R00230, EC 2.3.1.8). Catalysed by phosphate acetyltransferase: BCOR_0781.
(2) Acetyl phosphate <=> Acetate. ATP + Acetate <=> ADP + Acetyl phosphate (R00315, EC 2.7.2.1). Catalysed by acetate kinase: BCOR_0782.

Reaction sequence 3 (genes listed for only part of it)
(1) CO2 + D-Ribulose 1,5-bisphosphate <=> 3-Phospho-D-glycerate. Reaction R00024. No gene is listed for this step.
(2) 3-Phospho-D-glycerate <=> 3-Phospho-D-glyceroyl phosphate. ATP + 3-Phospho-D-glycerate <=> ADP + 3-Phospho-D-glyceroyl phosphate (R01512, EC 2.7.2.3). Catalysed by phosphoglycerate kinase: BCOR_0697.
(3) 3-Phospho-D-glyceroyl phosphate <=> D-Glyceraldehyde 3-phosphate. D-Glyceraldehyde 3-phosphate + Orthophosphate + NAD+ <=> 3-Phospho-D-glyceroyl phosphate + NADH + H+ (R01061, EC 1.2.1.12). Catalysed by glyceraldehyde 3-phosphate dehydrogenase (phosphorylating): BCOR_0485.
(4) D-Glyceraldehyde 3-phosphate <=> Glycerone phosphate (R01015, EC 5.3.1.1). Catalysed by triosephosphate isomerase (TIM): BCOR_0696.
(5) D-Glyceraldehyde 3-phosphate + Glycerone phosphate <=> D-Fructose 1,6-bisphosphate. D-Fructose 1,6-bisphosphate <=> Glycerone phosphate + D-Glyceraldehyde 3-phosphate (R01068, EC 4.1.2.13). Catalysed by fructose-bisphosphate aldolase, class II: BCOR_0008.
(6) D-Fructose 1,6-bisphosphate <=> D-Fructose 6-phosphate. Reaction R00762. No gene is listed for this step.
(7) D-Fructose 6-phosphate + D-Glyceraldehyde 3-phosphate <=> D-Erythrose 4-phosphate + D-Xylulose 5-phosphate. Reaction R01067 (BCOR_0693), as in step 8 of reaction sequence 1.
(8) D-Erythrose 4-phosphate + Glycerone phosphate <=> Sedoheptulose 1,7-bisphosphate. Sedoheptulose 1,7-bisphosphate <=> Glycerone phosphate + D-Erythrose 4-phosphate (R01829, EC 4.1.2.13). Catalysed by fructose-bisphosphate aldolase, class II: BCOR_0008.
(9) From the product of step 7: D-Erythrose 4-phosphate + D-Fructose 6-phosphate <=> Sedoheptulose 7-phosphate + D-Glyceraldehyde 3-phosphate. Reaction R08575 (BCOR_0694), as in step 7 of reaction sequence 1.
(10) From the product of step 8: Sedoheptulose 1,7-bisphosphate <=> Sedoheptulose 7-phosphate. Reaction R01845. No gene is listed for this step.
(11) Sedoheptulose 7-phosphate + D-Glyceraldehyde 3-phosphate <=> D-Ribose 5-phosphate + D-Xylulose 5-phosphate. Reaction R01641 (BCOR_0693), as in step 6 of reaction sequence 1.
(12) D-Ribose 5-phosphate <=> D-Ribulose 5-phosphate. Reaction R01056 (BCOR_1125), as in step 5 of reaction sequence 1.
(13) From the product of step 11: D-Xylulose 5-phosphate <=> D-Ribulose 5-phosphate. Reaction R01529 (BCOR_0629), as in step 4 of reaction sequence 1.
(14) D-Ribulose 5-phosphate <=> D-Ribulose 1,5-bisphosphate. Reaction R01523. No gene is listed for this step.

Reaction sequence 4 (genes listed for only part of it)
(1) D-Gluconic acid <=> 2-Dehydro-3-deoxy-D-gluconate. Reaction R01538. No gene is listed for this step.
(2) 2-Dehydro-3-deoxy-D-gluconate <=> 2-Dehydro-3-deoxy-6-phospho-D-gluconate. ATP + 2-Dehydro-3-deoxy-D-gluconate <=> ADP + 2-Dehydro-3-deoxy-6-phospho-D-gluconate (R01541, EC 2.7.1.45). Catalysed by 2-dehydro-3-deoxygluconokinase: BCOR_1190, BCOR_1323.
(3) 2-Dehydro-3-deoxy-6-phospho-D-gluconate <=> D-Glyceraldehyde 3-phosphate + Pyruvate (R05605, EC 4.1.2.14). Catalysed by 2-dehydro-3-deoxyphosphogluconate aldolase / (4S)-4-hydroxy-2-oxoglutarate aldolase: BCOR_1189.
(4) D-Glyceraldehyde 3-phosphate <=> 3-Phospho-D-glyceroyl phosphate. Reaction R01061 (BCOR_0485), as in step 3 of reaction sequence 3.
(5) 3-Phospho-D-glyceroyl phosphate <=> 3-Phospho-D-glycerate. Reaction R01512 (BCOR_0697), as in step 2 of reaction sequence 3.

Reaction sequence 5 (genes listed for only part of it)
(1) Ascorbate <=> L-Ascorbate 6-phosphate. Reaction R07671. No gene is listed for this step.
(2) L-Ascorbate 6-phosphate <=> 3-Dehydro-L-gulonate 6-phosphate. Reaction R07677. No gene is listed for this step.
(3) 3-Dehydro-L-gulonate 6-phosphate <=> L-Xylulose 5-phosphate. 3-Dehydro-L-gulonate 6-phosphate + H+ <=> L-Xylulose 5-phosphate + CO2 (R07125, EC 4.1.1.85). Catalysed by 3-dehydro-L-gulonate-6-phosphate decarboxylase: BCOR_1324.
(4) L-Xylulose 5-phosphate <=> L-Ribulose 5-phosphate. L-Ribulose 5-phosphate <=> L-Xylulose 5-phosphate (R03244, EC 5.1.3.22). Catalysed by L-ribulose-5-phosphate 3-epimerase: BCOR_0375.
(5) L-Ribulose 5-phosphate <=> D-Xylulose 5-phosphate (R05850, EC 5.1.3.4). Catalysed by L-ribulose-5-phosphate 4-epimerase: BCOR_0374, BCOR_0377.

Further reactions
  Succinate <=> Fumarate. Quinone + Succinate <=> Hydroquinone + Fumarate (R02164, EC 1.3.5.1). Catalysed by succinate dehydrogenase flavoprotein subunit: BCOR_0843; succinate dehydrogenase iron-sulfur subunit: BCOR_0844.
  Acetaldehyde <=> Acetyl-CoA. Acetaldehyde + CoA + NAD+ <=> Acetyl-CoA + NADH + H+ (R00228, EC 1.2.1.10). Catalysed by acetaldehyde dehydrogenase / alcohol dehydrogenase: BCOR_1176.
  Phosphoenolpyruvate <=> Oxaloacetate. Orthophosphate + Oxaloacetate <=> H2O + Phosphoenolpyruvate + CO2 (R00345, EC 4.1.1.31). Catalysed by phosphoenolpyruvate carboxylase: BCOR_0083.
  Succinate <=> Succinyl-CoA. ATP + Succinate + CoA <=> ADP + Orthophosphate + Succinyl-CoA (R00405, EC 6.2.1.5). Catalysed by succinyl-CoA synthetase alpha subunit: BCOR_0674; succinyl-CoA synthetase beta subunit: BCOR_0675.
  2-Oxoglutarate <=> Isocitrate. Isocitrate + NADP+ <=> 2-Oxoglutarate + CO2 + NADPH + H+ (R00267, EC 1.1.1.42). Catalysed by isocitrate dehydrogenase: BCOR_0613.
  Isocitrate <=> cis-Aconitate. Isocitrate <=> cis-Aconitate + H2O (R01900, EC 4.2.1.3). Catalysed by aconitate hydratase A / 2-methylisocitrate dehydratase: BCOR_0520.
  cis-Aconitate <=> Citrate. Citrate <=> cis-Aconitate + H2O (R01325, EC 4.2.1.3). Catalysed by aconitate hydratase A / 2-methylisocitrate dehydratase: BCOR_0520.
  Oxaloacetate + Acetyl-CoA <=> Citrate. Citrate + CoA <=> Acetyl-CoA + H2O + Oxaloacetate (R00351, EC 2.3.3.1). Catalysed by citrate synthase: BCOR_1054.
  Isocitrate <=> Oxalosuccinate. Isocitrate + NADP+ <=> Oxalosuccinate + NADPH + H+ (R01899, EC 1.1.1.42). Catalysed by isocitrate dehydrogenase: BCOR_0613.
  Oxalosuccinate <=> 2-Oxoglutarate. Oxalosuccinate <=> 2-Oxoglutarate + CO2 (R00268, EC 1.1.1.42). Catalysed by isocitrate dehydrogenase: BCOR_0613.
  2-Oxoglutarate <=> L-Glutamate. L-Glutamate + NADP+ + H2O <=> 2-Oxoglutarate + Ammonia + NADPH + H+ (R00248, EC 1.4.1.13, 1.4.1.4). Catalysed by glutamate dehydrogenase (NADP+): BCOR_1150; glutamate synthase (NADPH) large chain: BCOR_0735; glutamate synthase (NADPH) small chain: BCOR_0734.
  5-Oxopentanoate <=> Glutarate. 5-Oxopentanoate + NAD+ + H2O <=> Glutarate + NADH + H+ (R02401, EC 1.2.1.20). Catalysed by succinate-semialdehyde dehydrogenase / glutarate-semialdehyde dehydrogenase: BCOR_0671.
  Glycine <=> L-Serine. 5,10-Methylenetetrahydrofolate + Glycine + H2O <=> Tetrahydrofolate + L-Serine (R00945, EC 2.1.2.1). Catalysed by glycine hydroxymethyltransferase: BCOR_0586.
  2-Phospho-D-glycerate <=> Phosphoenolpyruvate. 2-Phospho-D-glycerate <=> Phosphoenolpyruvate + H2O (R00658, EC 4.2.1.11). Catalysed by enolase 1/2/3: BCOR_0821.
  Formate + Tetrahydrofolate <=> 10-Formyltetrahydrofolate. Tetrahydrofolate + Formate + ATP <=> ADP + Orthophosphate + 10-Formyltetrahydrofolate (R00943, EC 6.3.4.3). Catalysed by formate--tetrahydrofolate ligase: BCOR_1310.
  10-Formyltetrahydrofolate <=> 5,10-Methenyltetrahydrofolate. 5,10-Methenyltetrahydrofolate + H2O <=> 10-Formyltetrahydrofolate + H+ (R01655, EC 3.5.4.9). Catalysed by methylenetetrahydrofolate dehydrogenase (NADP+) / methenyltetrahydrofolate cyclohydrolase: BCOR_0795.
  5,10-Methenyltetrahydrofolate <=> 5,10-Methylenetetrahydrofolate. 5,10-Methylenetetrahydrofolate + NADP+ <=> 5,10-Methenyltetrahydrofolate + NADPH (R01220, EC 1.5.1.5). Catalysed by methylenetetrahydrofolate dehydrogenase (NADP+) / methenyltetrahydrofolate cyclohydrolase: BCOR_0795.
  5,10-Methylenetetrahydrofolate <=> 5-Methyltetrahydrofolate. 5-Methyltetrahydrofolate + NAD+ <=> 5,10-Methylenetetrahydrofolate + NADH + H+ (R07168, EC 1.5.1.54). Catalysed by methylenetetrahydrofolate reductase (NADH): BCOR_0726.
  4-Phospho-L-aspartate <=> L-Aspartate 4-semialdehyde. L-Aspartate 4-semialdehyde + Orthophosphate + NADP+ <=> 4-Phospho-L-aspartate + NADPH + H+ (R02291, EC 1.2.1.11). Catalysed by aspartate-semialdehyde dehydrogenase: BCOR_1327.
  D-Galacturonate <=> D-Tagaturonate (R01983, EC 5.3.1.12). Catalysed by glucuronate isomerase: BCOR_1185.
  Nitrite <=> Nitric oxide. Nitric oxide + H2O + Ferricytochrome c <=> Nitrite + Ferrocytochrome c + H+ (R00783, EC 1.7.2.1). Catalysed by nitrite reductase (NO-forming): BCOR_1023.
  Nitrite <=> Nitric oxide. Nitric oxide + H2O + Oxidized azurin <=> Nitrite + Reduced azurin + H+ (R00785, EC 1.7.2.1). Catalysed by nitrite reductase (NO-forming): BCOR_1023.
  (Z)-But-2-ene-1,2,3-tricarboxylate <=> (2S,3R)-3-Hydroxybutane-1,2,3-tricarboxylate. (2S,3R)-3-Hydroxybutane-1,2,3-tricarboxylate <=> (Z)-But-2-ene-1,2,3-tricarboxylate + H2O (R04425, EC 4.2.1.99). Catalysed by aconitate hydratase A / 2-methylisocitrate dehydratase: BCOR_0520.
  Pyruvate <=> Phosphoenolpyruvate. ATP + Pyruvate <=> ADP + Phosphoenolpyruvate (R00200, EC 2.7.1.40). Catalysed by pyruvate kinase: BCOR_0790.
  Pyruvate <=> Acetyl-CoA. Pyruvate + CoA + NAD+ <=> Acetyl-CoA + CO2 + NADH + H+ (R00209, EC 1.2.1.104). Catalysed by dihydrolipoyl dehydrogenase: BCOR_0901.
  Pyruvate <=> Acetyl-CoA. Acetyl-CoA + Formate <=> CoA + Pyruvate (R00212, EC 2.3.1.54). Catalysed by formate C-acetyltransferase: BCOR_0575.
  Succinate semialdehyde <=> Succinate. Succinate semialdehyde + NAD+ + H2O <=> Succinate + NADH + H+ (R00713, EC 1.2.1.16). Catalysed by succinate-semialdehyde dehydrogenase / glutarate-semialdehyde dehydrogenase: BCOR_0671.
  Succinate semialdehyde <=> Succinate. Succinate semialdehyde + NADP+ + H2O <=> Succinate + NADPH + H+ (R00714, EC 1.2.1.16, 1.2.1.79). Catalysed by succinate-semialdehyde dehydrogenase / glutarate-semialdehyde dehydrogenase: BCOR_0671.
  L-Glutamate <=> L-Glutamine. 2 L-Glutamate + NADP+ <=> L-Glutamine + 2-Oxoglutarate + NADPH + H+ (R00114, EC 1.4.1.13). Catalysed by glutamate synthase (NADPH) large chain: BCOR_0735; glutamate synthase (NADPH) small chain: BCOR_0734.
  2-Oxoglutarate <=> Succinyl-CoA. 2-Oxoglutarate + CoA + NAD+ <=> Succinyl-CoA + CO2 + NADH + H+ (R08549, EC 1.2.1.105). Catalysed by dihydrolipoyl dehydrogenase: BCOR_0901.
  L-Glutamate <=> L-Glutamyl-tRNA(Glu). tRNA(Glu) + L-Glutamate + ATP <=> L-Glutamyl-tRNA(Glu) + Diphosphate + AMP (R05578, EC 6.1.1.17). Catalysed by glutamyl-tRNA synthetase: BCOR_0244.
  D-Fructose 6-phosphate <=> D-Erythrose 4-phosphate. D-Fructose 6-phosphate + Orthophosphate <=> Acetyl phosphate + D-Erythrose 4-phosphate + H2O (R00761, EC 4.1.2.22). Catalysed by xylulose-5-phosphate/fructose-6-phosphate phosphoketolase: BCOR_0780.
  D-Ribose 5-phosphate <=> 5-Phospho-alpha-D-ribose 1-diphosphate. ATP + D-Ribose 5-phosphate <=> AMP + 5-Phospho-alpha-D-ribose 1-diphosphate (R01049, EC 2.7.6.1). Catalysed by ribose-phosphate pyrophosphokinase: BCOR_0590.
  L-Serine <=> 5,10-Methylenetetrahydromethanopterin. L-Serine + 5,6,7,8-Tetrahydromethanopterin <=> 5,10-Methylenetetrahydromethanopterin + Glycine + H2O (R09099, EC 2.1.2.1). Catalysed by glycine hydroxymethyltransferase: BCOR_0586.
  2-Phospho-D-glycerate <=> 3-Phospho-D-glycerate (R01518, EC 5.4.2.11). Catalysed by 2,3-bisphosphoglycerate-dependent phosphoglycerate mutase: BCOR_0708, BCOR_1105.
  alpha-D-Glucose 6-phosphate <=> beta-D-Fructose 6-phosphate (R02740, EC 5.3.1.9). Catalysed by glucose-6-phosphate isomerase: BCOR_0299.
  S-(Hydroxymethyl)glutathione <=> S-Formylglutathione. S-(Hydroxymethyl)glutathione + NAD+ <=> S-Formylglutathione + NADH + H+ (R06983, EC 1.1.1.284). Catalysed by S-(hydroxymethyl)glutathione dehydrogenase / alcohol dehydrogenase: BCOR_0370.
  D-Gluconic acid <=> 6-Phospho-D-gluconate. ATP + D-Gluconic acid <=> ADP + 6-Phospho-D-gluconate (R01737, EC 2.7.1.12). Catalysed by gluconokinase: BCOR_0181.
  L-Aspartate 4-semialdehyde <=> (2S,4S)-4-Hydroxy-2,3,4,5-tetrahydrodipicolinate. L-Aspartate 4-semialdehyde + Pyruvate <=> (2S,4S)-4-Hydroxy-2,3,4,5-tetrahydrodipicolinate + H2O (R10147, EC 4.3.3.7). Catalysed by 4-hydroxy-tetrahydrodipicolinate synthase: BCOR_0359.
  Ammonia <=> L-Glutamine. ATP + L-Glutamate + Ammonia <=> ADP + Orthophosphate + L-Glutamine (R00253, EC 6.3.1.2). Catalysed by glutamine synthetase: BCOR_0442, BCOR_0903.
  D-Glucose 1-phosphate <=> UDP-glucose. UTP + D-Glucose 1-phosphate <=> Diphosphate + UDP-glucose (R00289, EC 2.7.7.9). Catalysed by UTP--glucose-1-phosphate uridylyltransferase: BCOR_0644.
  Ethanol <=> Acetaldehyde. Ethanol + NAD+ <=> Acetaldehyde + NADH + H+ (R00754, EC 1.1.1.1). Catalysed by S-(hydroxymethyl)glutathione dehydrogenase / alcohol dehydrogenase: BCOR_0370; acetaldehyde dehydrogenase / alcohol dehydrogenase: BCOR_1176.
  D-Fructose 1-phosphate <=> Glycerone phosphate. D-Fructose 1-phosphate <=> Glycerone phosphate + D-Glyceraldehyde (R02568, EC 4.1.2.13). Catalysed by fructose-bisphosphate aldolase, class II: BCOR_0008.
  alpha-D-Glucose <=> beta-D-Glucose (R01602, EC 5.1.3.3). Catalysed by aldose 1-epimerase: BCOR_0482.
  beta-D-Glucose <=> beta-D-Glucose 6-phosphate. Polyphosphate + beta-D-Glucose <=> Polyphosphate + beta-D-Glucose 6-phosphate (R02187, EC 2.7.1.63). Catalysed by polyphosphate glucokinase: BCOR_0913.
  alpha-D-Glucose <=> alpha-D-Glucose 6-phosphate. Polyphosphate + alpha-D-Glucose <=> Polyphosphate + alpha-D-Glucose 6-phosphate (R02189, EC 2.7.1.63). Catalysed by polyphosphate glucokinase: BCOR_0913.
  D-Glucose 1-phosphate <=> alpha-D-Glucose 6-phosphate (R00959, EC 5.4.2.2). Catalysed by phosphoglucomutase: BCOR_1123.
  Butanal <=> Butanoyl-CoA. Butanal + CoA + NAD+ <=> Butanoyl-CoA + NADH + H+ (R01172, EC 1.2.1.10). Catalysed by acetaldehyde dehydrogenase / alcohol dehydrogenase: BCOR_1176.
  D-Glucuronate <=> D-Fructuronate (R01482, EC 5.3.1.12). Catalysed by glucuronate isomerase: BCOR_1185.
  L-Homoserine <=> O-Phospho-L-homoserine. ATP + L-Homoserine <=> ADP + O-Phospho-L-homoserine (R01771, EC 2.7.1.39). Catalysed by homoserine kinase: BCOR_1249.
  O-Phospho-L-homoserine <=> L-Threonine. O-Phospho-L-homoserine + H2O <=> L-Threonine + Orthophosphate (R01466, EC 4.2.3.1). Catalysed by threonine synthase: BCOR_0585.
  L-Threonine <=> Glycine. L-Threonine <=> Glycine + Acetaldehyde (R00751, EC 4.1.2.48). Catalysed by threonine aldolase: BCOR_1001.
  L-Homoserine <=> L-Aspartate 4-semialdehyde. L-Homoserine + NAD+ <=> L-Aspartate 4-semialdehyde + NADH + H+ (R01773, EC 1.1.1.3). Catalysed by homoserine dehydrogenase: BCOR_1250.
  L-Homoserine <=> L-Aspartate 4-semialdehyde. L-Homoserine + NADP+ <=> L-Aspartate 4-semialdehyde + NADPH + H+ (R01775, EC 1.1.1.3). Catalysed by homoserine dehydrogenase: BCOR_1250.
  L-Homoserine <=> O-Succinyl-L-homoserine. Succinyl-CoA + L-Homoserine <=> CoA + O-Succinyl-L-homoserine (R01777, EC 2.3.1.46). Catalysed by homoserine O-succinyltransferase/O-acetyltransferase: BCOR_1279.
  (S)-Lactate <=> Pyruvate. (S)-Lactate + NAD+ <=> Pyruvate + NADH + H+ (R00703, EC 1.1.1.27). Catalysed by L-lactate dehydrogenase: BCOR_0447.
  D-Mannonate <=> D-Fructuronate. D-Mannonate + NAD+ <=> D-Fructuronate + NADH + H+ (R02454, EC 1.1.1.57). Catalysed by fructuronate reductase: BCOR_1187.
  N-Succinyl-LL-2,6-diaminoheptanedioate <=> LL-2,6-Diaminoheptanedioate. N-Succinyl-LL-2,6-diaminoheptanedioate + H2O <=> Succinate + LL-2,6-Diaminoheptanedioate (R02734, EC 3.5.1.18). Catalysed by succinyl-diaminopimelate desuccinylase: BCOR_1246.
  LL-2,6-Diaminoheptanedioate <=> meso-2,6-Diaminoheptanedioate (R02735, EC 5.1.1.7). Catalysed by diaminopimelate epimerase: BCOR_0407.
  meso-2,6-Diaminoheptanedioate <=> L-Lysine. meso-2,6-Diaminoheptanedioate <=> L-Lysine + CO2 (R00451, EC 4.1.1.20). Catalysed by diaminopimelate decarboxylase: BCOR_1252.
  2-Carboxy-2,5-dihydro-5-oxofuran-2-acetate <=> 2-Oxo-2,3-dihydrofuran-5-acetate. 2-Carboxy-2,5-dihydro-5-oxofuran-2-acetate <=> 2-Oxo-2,3-dihydrofuran-5-acetate + CO2 (R03470, EC 4.1.1.44). Catalysed by 4-carboxymuconolactone decarboxylase: BCOR_0015.
  2,3,4,5-Tetrahydrodipicolinate <=> (2S,4S)-4-Hydroxy-2,3,4,5-tetrahydrodipicolinate. 2,3,4,5-Tetrahydrodipicolinate + NAD+ + H2O <=> (2S,4S)-4-Hydroxy-2,3,4,5-tetrahydrodipicolinate + NADH + H+ (R04198, EC 1.17.1.8). Catalysed by 4-hydroxy-tetrahydrodipicolinate reductase: BCOR_0358.
  2,3,4,5-Tetrahydrodipicolinate <=> (2S,4S)-4-Hydroxy-2,3,4,5-tetrahydrodipicolinate. 2,3,4,5-Tetrahydrodipicolinate + NADP+ + H2O <=> (2S,4S)-4-Hydroxy-2,3,4,5-tetrahydrodipicolinate + NADPH + H+ (R04199, EC 1.17.1.8). Catalysed by 4-hydroxy-tetrahydrodipicolinate reductase: BCOR_0358.
  2,3,4,5-Tetrahydrodipicolinate <=> N-Succinyl-2-L-amino-6-oxoheptanedioate. Succinyl-CoA + 2,3,4,5-Tetrahydrodipicolinate + H2O <=> CoA + N-Succinyl-2-L-amino-6-oxoheptanedioate (R04365, EC 2.3.1.117). Catalysed by 2,3,4,5-tetrahydropyridine-2,6-dicarboxylate N-succinyltransferase: BCOR_1053.
  N-Succinyl-LL-2,6-diaminoheptanedioate <=> N-Succinyl-2-L-amino-6-oxoheptanedioate. N-Succinyl-LL-2,6-diaminoheptanedioate + 2-Oxoglutarate <=> N-Succinyl-2-L-amino-6-oxoheptanedioate + L-Glutamate (R04475, EC 2.6.1.17). Catalysed by acetylornithine/N-succinyldiaminopimelate aminotransferase: BCOR_0888.
  trans-3-Chloro-2-propene-1-ol <=> trans-3-Chloroallyl aldehyde. trans-3-Chloro-2-propene-1-ol + NAD+ <=> trans-3-Chloroallyl aldehyde + NADH + H+ (R05233, EC 1.1.1.1). Catalysed by S-(hydroxymethyl)glutathione dehydrogenase / alcohol dehydrogenase: BCOR_0370; acetaldehyde dehydrogenase / alcohol dehydrogenase: BCOR_1176.
  cis-3-Chloro-2-propene-1-ol <=> cis-3-Chloroallyl aldehyde. cis-3-Chloro-2-propene-1-ol + NAD+ <=> cis-3-Chloroallyl aldehyde + NADH + H+ (R05234, EC 1.1.1.1). Catalysed by S-(hydroxymethyl)glutathione dehydrogenase / alcohol dehydrogenase: BCOR_0370; acetaldehyde dehydrogenase / alcohol dehydrogenase: BCOR_1176.
  D-Mannonate <=> 2-Dehydro-3-deoxy-D-gluconate. D-Mannonate <=> 2-Dehydro-3-deoxy-D-gluconate + H2O (R05606, EC 4.2.1.8). Catalysed by mannonate dehydratase: BCOR_1188.
  1-Hydroxymethylnaphthalene <=> 1-Naphthaldehyde. 1-Hydroxymethylnaphthalene + NAD+ <=> 1-Naphthaldehyde + NADH + H+ (R06917, EC 1.1.1.1). Catalysed by S-(hydroxymethyl)glutathione dehydrogenase / alcohol dehydrogenase: BCOR_0370; acetaldehyde dehydrogenase / alcohol dehydrogenase: BCOR_1176.
  (2-Naphthyl)methanol <=> 2-Naphthaldehyde. (2-Naphthyl)methanol + NAD+ <=> 2-Naphthaldehyde + NADH + H+ (R06927, EC 1.1.1.1). Catalysed by S-(hydroxymethyl)glutathione dehydrogenase / alcohol dehydrogenase: BCOR_0370; acetaldehyde dehydrogenase / alcohol dehydrogenase: BCOR_1176.

This pathway is Microbial metabolism in diverse environments - Bifidobacterium coryneforme.
KEGG pathway bcor01120
Class: Pathway map

Modules complete in this genome
  Pentose phosphate pathway (Pentose phosphate cycle) (M00004)
  Pentose phosphate pathway, oxidative phase, glucose-6P => ribulose-5P (M00006)
  Pentose phosphate pathway, non-oxidative phase, fructose-6P => ribose-5P (M00007)
  Phosphate acetyltransferase-acetate kinase pathway, acetyl-CoA => acetate (M00579)
